One subsystem of EMBL GEMs Staphylococcus aureus subsp aureus NCTC 8325, a genome-scale metabolic model of Staphylococcus aureus subsp aureus NCTC 8325: 6 reactions and 3 genes.
The model file names no subsystems; reactions are grouped by the subsystem or pathway that their identifiers have in BiGG, VMH, KEGG or MetaCyc, so a group may be only a fragment of its pathway.

1. 2 Methylprop 2 enoyl CoA  2 Methylbut 2 enoyl CoA, EC 4.2.1.17
   H2O + Trans-2-Methylbut-2-enoyl-CoA <-> (S)-3-Hydroxy-2-methylbutyryl-CoA  (cytosol)

2. 3 hydroxyacyl CoA dehydrogenase  2 Methylacetoacetyl CoA, EC 1.1.1.35
   NAD+ + (S)-3-Hydroxy-2-methylbutyryl-CoA <-> H+ + NADH + 2-Methyl-3-acetoacetyl-CoA  (cytosol)

3. 2-Methylacetyl-CoA thiolase, EC 2.3.1.9
   CoA + 2-Methyl-3-acetoacetyl-CoA -> Acetyl-CoA + Propanoyl-CoA  (cytosol)

4. 2-oxoisovalerate dehydrogenase (acylating; 4-methyl-2-oxopentaoate), EC 1.2.1.25
   4-Methyl-2-oxopentanoate + CoA + NAD+ -> CO2 + NADH + Isovaleryl-CoA  (cytosol)
   Genes: YP_500126.1 and YP_500127.1 and YP_500128.1

5. 2-oxoisovalerate dehydrogenase (acylating; 3-methyl-2-oxobutanoate), EC 1.2.1.25
   3-Methyl-2-oxobutanoate + CoA + NAD+ -> CO2 + NADH + Isobutyryl-CoA  (cytosol)
   Genes: YP_500126.1 and YP_500127.1 and YP_500128.1

6. 2-oxoisovalerate dehydrogenase (acylating; 3-methyl-2-oxopentanoate), EC 1.2.1.25
   (S)-3-Methyl-2-oxopentanoate + CoA + NAD+ -> CO2 + NADH + 2-Methylbutanoyl-CoA  (cytosol)
   Genes: YP_500126.1 and YP_500127.1 and YP_500128.1

Subsystem: Valine, leucine and isoleucine degradation